A KEGG organism pathway
Organism: Endozoicomonas sp. GU-1 (Prokaryotes > Bacteria > other Gammaproteobacteria > Endozoicomonas)
Derived from the reference map by orthology, which does not show that the pathway is active here.
Only part of this genome's gene assignments is listed here.

[Reaction sequence 1]
Step 1: Pimeloyl-[acyl-carrier protein] => 8-Amino-7-oxononanoate. Pimeloyl-[acyl-carrier protein] + L-Alanine <=> 8-Amino-7-oxononanoate + Acyl-carrier protein + CO2 (R10124, EC 2.3.1.47). Catalysed by 8-amino-7-oxononanoate synthase: bioF (O2T12_04610).
Step 2: New starting compound: Pimeloyl-CoA => 8-Amino-7-oxononanoate. Pimeloyl-CoA + L-Alanine <=> 8-Amino-7-oxononanoate + CoA + CO2 (R03210, EC 2.3.1.47). Catalysed by 8-amino-7-oxononanoate synthase: bioF.
Step 3: 8-Amino-7-oxononanoate => 7,8-Diaminononanoate. S-Adenosyl-L-methionine + 8-Amino-7-oxononanoate <=> S-Adenosyl-4-methylthio-2-oxobutanoate + 7,8-Diaminononanoate (R03231, EC 2.6.1.62). Catalysed by adenosylmethionine---8-amino-7-oxononanoate aminotransferase: bioA (O2T12_20055).
Step 4: 7,8-Diaminononanoate => Dethiobiotin. ATP + 7,8-Diaminononanoate + CO2 <=> ADP + Orthophosphate + Dethiobiotin (R03182, EC 6.3.3.3). Catalysed by dethiobiotin synthetase: bioD (O2T12_04625).
Step 5: Dethiobiotin => Biotin. Dethiobiotin + Sulfur donor + 2 S-Adenosyl-L-methionine + 2 e- + 2 H+ <=> Biotin + 2 L-Methionine + 2 5'-Deoxyadenosine (R01078, EC 2.8.1.6). Catalysed by biotin synthase: bioB (O2T12_04605).

[Reaction sequence 2 (genes listed for only part of it)]
Step 1: Malonyl-[acyl-carrier protein] => Malonyl-[acp] methyl ester. S-Adenosyl-L-methionine + Malonyl-[acyl-carrier protein] <=> S-Adenosyl-L-homocysteine + Malonyl-[acp] methyl ester (R09543, EC 2.1.1.197). Catalysed by malonyl-CoA O-methyltransferase: bioC (O2T12_04620).
Step 2: Malonyl-[acp] methyl ester => 3-Ketoglutaryl-[acp] methyl ester. Malonyl-[acp] methyl ester + Malonyl-[acyl-carrier protein] <=> 3-Ketoglutaryl-[acp] methyl ester + CO2 + Acyl-carrier protein (R10115, EC 2.3.1.179, 2.3.1.41). Catalysed by 3-oxoacyl-[acyl-carrier-protein] synthase I: fabB (O2T12_12635); 3-oxoacyl-[acyl-carrier-protein] synthase II: fabF (O2T12_09665).
Step 3: 3-Ketoglutaryl-[acp] methyl ester => 3-Hydroxyglutaryl-[acp] methyl ester. 3-Ketoglutaryl-[acp] methyl ester + NADPH + H+ <=> 3-Hydroxyglutaryl-[acp] methyl ester + NADP+ (R10116, EC 1.1.1.100). Catalysed by 3-oxoacyl-[acyl-carrier protein] reductase: O2T12_05960, fabG (O2T12_09655), O2T12_20185.
Step 4: 3-Hydroxyglutaryl-[acp] methyl ester => Enoylglutaryl-[acp] methyl ester. 3-Hydroxyglutaryl-[acp] methyl ester <=> Enoylglutaryl-[acp] methyl ester + H2O (R10117, EC 4.2.1.59). Catalysed by 3-hydroxyacyl-[acyl-carrier-protein] dehydratase: fabZ (O2T12_12135).
Step 5: Enoylglutaryl-[acp] methyl ester => Glutaryl-[acp] methyl ester. Reaction R10118.
Step 6: Glutaryl-[acp] methyl ester => 3-Ketopimeloyl-[acp] methyl ester. Glutaryl-[acp] methyl ester + Malonyl-[acyl-carrier protein] <=> 3-Ketopimeloyl-[acp] methyl ester + CO2 + Acyl-carrier protein (R10119, EC 2.3.1.179, 2.3.1.41). Catalysed by 3-oxoacyl-[acyl-carrier-protein] synthase I: fabB; 3-oxoacyl-[acyl-carrier-protein] synthase II: fabF.
Step 7: 3-Ketopimeloyl-[acp] methyl ester => 3-Hydroxypimeloyl-[acp] methyl ester. 3-Ketopimeloyl-[acp] methyl ester + NADPH + H+ <=> 3-Hydroxypimeloyl-[acp] methyl ester + NADP+ (R10120, EC 1.1.1.100). Catalysed by 3-oxoacyl-[acyl-carrier protein] reductase: O2T12_05960, fabG, O2T12_20185.
Step 8: 3-Hydroxypimeloyl-[acp] methyl ester => Enoylpimeloyl-[acp] methyl ester. 3-Hydroxypimeloyl-[acp] methyl ester <=> Enoylpimeloyl-[acp] methyl ester + H2O (R10121, EC 4.2.1.59). Catalysed by 3-hydroxyacyl-[acyl-carrier-protein] dehydratase: fabZ.
Step 9: Enoylpimeloyl-[acp] methyl ester => Pimeloyl-[acyl-carrier protein] methyl ester. Reaction R10122.
Step 10: Pimeloyl-[acyl-carrier protein] methyl ester => Pimeloyl-[acyl-carrier protein]. Pimeloyl-[acyl-carrier protein] methyl ester + H2O <=> Pimeloyl-[acyl-carrier protein] + Methanol (R09725, EC 3.1.1.85). Catalysed by pimeloyl-[acyl-carrier protein] methyl ester esterase: O2T12_04615.

[Further reactions]
- 8-Amino-7-(carboxyamino)nonanoate => Dethiobiotin. 8-Amino-7-(carboxyamino)nonanoate + ATP <=> Dethiobiotin + ADP + Orthophosphate (R12934, EC 6.3.3.3). Catalysed by dethiobiotin synthetase: bioD.
- Biotin => Biotinyl-5'-AMP. ATP + Biotin <=> Diphosphate + Biotinyl-5'-AMP (R01074, EC 6.3.4.15). Catalysed by BirA family transcriptional regulator, biotin operon repressor / biotin---[acetyl-CoA-carboxylase] ligase: birA (O2T12_03070).
- Biotinyl-5'-AMP => Holo-[carboxylase]. Biotinyl-5'-AMP + Apo-[carboxylase] <=> AMP + Holo-[carboxylase] (R05145, EC 6.3.4.15). Catalysed by BirA family transcriptional regulator, biotin operon repressor / biotin---[acetyl-CoA-carboxylase] ligase: birA.

The pathway described above: Biotin metabolism - Endozoicomonas sp. GU-1
KEGG pathway eng00780
Class: Metabolism > Metabolism of cofactors and vitamins

[Modules complete in this genome]
- Biotin biosynthesis, pimeloyl-ACP/CoA => biotin (M00123)
